PlantCoreMetabolism v1.3.0 (NAMlab/PlantEd): β-alaninebiosynthesisII
Organism: an organism or community that the file does not name
12 reactions.

1. PROPCOASYN-RXN:NIL (PROPCOASYN_RXN_x_root), EC 1.3.99.3
   NAD + PROPIONYL-COA -> H+ + NADH + ACRYLYL-COA  (peroxisome)

2. RXN-6383:NIL (RXN_6383_x_root), EC 4.2.1.17
   3-HYDROXY-PROPIONYL-COA <-> H2O + 4 H+ + ACRYLYL-COA  (peroxisome)

3. RXN-6384:NIL (RXN_6384_x_root), EC 3.1.2.4
   3-HYDROXY-PROPIONYL-COA + H2O -> 5 H+ + 3-HYDROXY-PROPIONATE + CO-A  (peroxisome)

4. 3-HYDROXYPROPIONATE-DEHYDROGENASE-RXN:NIL (3_HYDROXYPROPIONATE_DEHYDROGENASE_RXN_m_root), EC 1.1.1.59
   3-HYDROXY-PROPIONATE + NAD -> H+ + MALONATE-S-ALD + NADH  (mitochondrion)

5. PROPCOASYN-RXN:NIL (PROPCOASYN_RXN_x_stem), EC 1.3.99.3
   NAD + PROPIONYL-COA -> NADH + ACRYLYL-COA + H+  (peroxisome)

6. RXN-6383:NIL (RXN_6383_x_stem), EC 4.2.1.17
   3-HYDROXY-PROPIONYL-COA <-> H2O + 4 H+ + ACRYLYL-COA  (peroxisome)

7. RXN-6384:NIL (RXN_6384_x_stem), EC 3.1.2.4
   3-HYDROXY-PROPIONYL-COA + H2O -> 3-HYDROXY-PROPIONATE + 5 H+ + CO-A  (peroxisome)

8. 3-HYDROXYPROPIONATE-DEHYDROGENASE-RXN:NIL (3_HYDROXYPROPIONATE_DEHYDROGENASE_RXN_m_stem), EC 1.1.1.59
   3-HYDROXY-PROPIONATE + NAD -> H+ + MALONATE-S-ALD + NADH  (mitochondrion)

9. PROPCOASYN-RXN:NIL (PROPCOASYN_RXN_x_leaf), EC 1.3.99.3
   NAD + PROPIONYL-COA -> NADH + ACRYLYL-COA + H+  (peroxisome)

10. RXN-6383:NIL (RXN_6383_x_leaf), EC 4.2.1.17
   3-HYDROXY-PROPIONYL-COA <-> H2O + 4 H+ + ACRYLYL-COA  (peroxisome)

11. RXN-6384:NIL (RXN_6384_x_leaf), EC 3.1.2.4
   3-HYDROXY-PROPIONYL-COA + H2O -> 3-HYDROXY-PROPIONATE + 5 H+ + CO-A  (peroxisome)

12. 3-HYDROXYPROPIONATE-DEHYDROGENASE-RXN:NIL (3_HYDROXYPROPIONATE_DEHYDROGENASE_RXN_m_leaf), EC 1.1.1.59
   3-HYDROXY-PROPIONATE + NAD -> H+ + MALONATE-S-ALD + NADH  (mitochondrion)